N-glycan metabolism in Homo sapiens
Subsystem of blankName (saracardoso/Metabolic_Models), a genome-scale metabolic model of Homo sapiens. It holds 84 reactions and 69 genes.

1. MAR07274, EC 2.4.1.258
   dolichyl-phosphate-D-mannose + G00006 → dolichyl-phosphate + G10595 + H+  (endoplasmic reticulum)
   Genes: ALG3
   KEGG R06258; MetaNetX MNXR110092

2. MAR07261, EC 2.4.1.256
   dolichyl-phosphate + H2O → dolichol + Pi  (endoplasmic reticulum)
   Genes: ALG10
   KEGG R04861; MetaNetX MNXR109172, MNXR97724 Closed in the default model.

3. Dolichol Diffusion, Human (Uterus) (MAR00333), EC 3.6.1.43
   dolichol [endoplasmic reticulum] → dolichol [cytosol]
   MetaNetX MNXR97704 Closed in the default model.

4. MAR07263, EC 2.7.1.108
   CTP + dolichol → CDP + dolichyl-phosphate + H+  (cytosol)
   Genes: DOLK
   KEGG R01018; MetaNetX MNXR106791 Closed in the default model.

5. MAR07264, EC 2.7.8.15
   dolichyl-phosphate + UDP-N-acetylglucosamine → N-acetyl-D-glucosaminyldiphosphodolichol + UMP  (cytosol)
   Genes: DPAGT1
   KEGG R05969; MetaNetX MNXR106786

6. MAR07265, EC 2.4.1.141
   N-acetyl-D-glucosaminyldiphosphodolichol + UDP-N-acetylglucosamine → H+ + N,N-chitobiosyldiphosphodolichol + UDP  (cytosol)
   Genes: ALG13 or ALG14
   KEGG R05970; MetaNetX MNXR100208

7. MAR07266, EC 2.4.1.142
   GDP-mannose + N,N-chitobiosyldiphosphodolichol → beta-D-mannosyldiacetylchitobiosyldiphosphodolichol + GDP + H+  (cytosol)
   Genes: ALG1
   KEGG R05972; MetaNetX MNXR108930

8. MAR07267, EC 2.4.1.132
   beta-D-mannosyldiacetylchitobiosyldiphosphodolichol + GDP-mannose → alpha-D-mannosyl-beta-D-mannosyl-diacetylchitobiosyldiphosphodolichol + GDP + H+  (cytosol)
   Genes: ALG2
   KEGG R05002; MetaNetX MNXR109280

9. MAR07268, EC 2.4.1.257
   alpha-D-mannosyl-beta-D-mannosyl-diacetylchitobiosyldiphosphodolichol + GDP-mannose → G00005 + GDP + H+  (cytosol)
   Genes: ALG2
   KEGG R06238; MetaNetX MNXR110084

10. MAR07269, EC 2.4.1.131
   G00005 + GDP-mannose → G10526 + GDP + H+  (cytosol)
   Genes: ALG11
   KEGG R06127; MetaNetX MNXR110030

11. MAR07270, EC 2.4.1.131
   G10526 + GDP-mannose → G00006 + GDP + H+  (cytosol)
   Genes: ALG11
   KEGG R06128; MetaNetX MNXR110031

12. MAR07271, EC 2.4.1.83
   dolichyl-phosphate + GDP-mannose → dolichyl-phosphate-D-mannose + GDP  (cytosol)
   Genes: (DPM1 and DPM2 and DPM3) or ALG12
   KEGG R01009; MetaNetX MNXR106788

13. UDPglucose:Dolichyl-Phosphate Beta-D-Glucosyltransferase (Liver) (MAR01818), EC 2.4.1.117
   dolichyl-phosphate + UDP-glucose → UDP + dolichyl-D-glucosyl-phosphate  (cytosol)
   Genes: ALG5
   Evidence: PMID 8280060
   MetaNetX MNXR105050

14. Dolichyl Beta-D-Glucosyl Phosphate Flippase (Liver) (MAR00316)
   dolichyl-D-glucosyl-phosphate [cytosol] → dolichyl-D-glucosyl-phosphate [endoplasmic reticulum]
   Evidence: PMID 12137737
   MetaNetX MNXR97697

15. MAR07279, EC 2.4.1.267
   dolichyl-D-glucosyl-phosphate + G00007 → dolichyl-phosphate + G10598 + H+  (endoplasmic reticulum)
   Genes: ALG6
   KEGG R06262; MetaNetX MNXR110096

16. MAR07278, EC 2.4.1.117
   dolichyl-phosphate + UDP-glucose → dolichyl-D-glucosyl-phosphate + UDP  (endoplasmic reticulum)
   Genes: ALG5
   KEGG R01005; MetaNetX MNXR106784 Closed in the default model.

17. MAR07280, EC 2.4.1.265
   dolichyl-D-glucosyl-phosphate + G10598 → dolichyl-phosphate + G10599 + H+  (endoplasmic reticulum)
   Genes: ALG8
   KEGG R06263; MetaNetX MNXR110097

18. MAR07281, EC 2.4.1.256
   dolichyl-D-glucosyl-phosphate + G10599 → (Glc)3 (GlcNAc)2 (Man)9 (PP-Dol)1 + dolichyl-phosphate + H+  (endoplasmic reticulum)
   Genes: ALG10 or ALG10B or ALG8
   KEGG R06264; MetaNetX MNXR110098

19. MAR07285, EC 2.4.99.18
   (Glc)3 (GlcNAc)2 (Man)9 (PP-Dol)1 + [protein]-L-asparagine → (alpha-D-Glucosyl)3-(alpha-D-mannosyl)8-beta-D-mannosyl-diacetylchitobiosyl-L-asparagine (protein) + dolichyl-diphosphate + H+  (endoplasmic reticulum)
   Genes: (RPN2 and DAD1 and STT3A and RPN1 and DDOST) or (TUSC3 and RPN2 and DAD1 and STT3B and RPN1 and DDOST)
   MetaNetX MNXR97691

20. MAR07286, EC 3.2.1.106
   (alpha-D-Glucosyl)3-(alpha-D-mannosyl)8-beta-D-mannosyl-diacetylchitobiosyl-L-asparagine (protein) + H2O → (alpha-D-Glucosyl)2-(alpha-D-mannosyl)8-beta-D-mannosyl-diacetylchitobiosyl-L-asparagine (protein) + glucose  (endoplasmic reticulum)
   Genes: MOGS
   MetaNetX MNXR101502

21. MAR07287, EC 3.2.1.84
   (alpha-D-Glucosyl)2-(alpha-D-mannosyl)8-beta-D-mannosyl-diacetylchitobiosyl-L-asparagine (protein) + H2O → (alpha-D-Glucosyl)-(alpha-D-mannosyl)8-beta-D-mannosyl-diacetylchitobiosyl-L-asparagine (protein) + glucose  (endoplasmic reticulum)
   Genes: GANAB
   MetaNetX MNXR101506

22. MAR07288
   (alpha-D-Glucosyl)-(alpha-D-mannosyl)8-beta-D-mannosyl-diacetylchitobiosyl-L-asparagine (protein) + H2O → glucosyl-(alpha-D-mannosyl)7-beta-D-mannosyl-diacetylchitobiosyl-L-asparagine, isoform C (protein) + mannose  (endoplasmic reticulum)
   MetaNetX MNXR101381 Closed in the default model.

23. MAR07291, EC 3.2.1.113
   glucosyl-(alpha-D-mannosyl)7-beta-D-mannosyl-diacetylchitobiosyl-L-asparagine, isoform C (protein) + H2O → glucosyl-(alpha-D-mannosyl)6-beta-D-mannosyl-diacetylchitobiosyl-L-asparagine (protein) + mannose  (endoplasmic reticulum)
   Genes: MAN1A1 or MAN1C1 or MAN1B1 or MAN1A2
   MetaNetX MNXR101378 Closed in the default model.

24. MAR07289, EC 3.2.1.113
   (alpha-D-Glucosyl)-(alpha-D-mannosyl)8-beta-D-mannosyl-diacetylchitobiosyl-L-asparagine (protein) + H2O → glucosyl-(alpha-D-mannosyl)7-beta-D-mannosyl-diacetylchitobiosyl-L-asparagine, isoform B (protein) + mannose  (endoplasmic reticulum)
   Genes: MAN1A1 or MAN1C1 or MAN1B1 or MAN1A2
   MetaNetX MNXR101379

25. MAR07292
   glucosyl-(alpha-D-mannosyl)7-beta-D-mannosyl-diacetylchitobiosyl-L-asparagine, isoform B (protein) + H2O → glucosyl-(alpha-D-mannosyl)6-beta-D-mannosyl-diacetylchitobiosyl-L-asparagine (protein) + mannose  (endoplasmic reticulum)
   MetaNetX MNXR101380

26. MAR07290
   (alpha-D-Glucosyl)-(alpha-D-mannosyl)8-beta-D-mannosyl-diacetylchitobiosyl-L-asparagine (protein) + H2O → (alpha-D-mannosyl)8-beta-D-mannosyl-diacetylchitobiosyl-L-asparagine (protein) + glucose  (endoplasmic reticulum)
   MetaNetX MNXR101511 Closed in the default model.

27. MAR07293, EC 3.2.1.113
   (alpha-D-mannosyl)8-beta-D-mannosyl-diacetylchitobiosyl-L-asparagine (protein) + H2O → (alpha-D-mannosyl)7-beta-D-mannosyl-diacetylchitobiosyl-L-asparagine, isoform B (protein) + mannose  (endoplasmic reticulum)
   Genes: MAN1A1 or MAN1C1 or MAN1B1 or MAN1A2
   MetaNetX MNXR101652 Closed in the default model.

28. MAR08691
   dolichyl-diphosphate + H2O → dolichyl-phosphate + H+ + Pi  (endoplasmic reticulum)
   Genes: DOLPP1
   KEGG R01004; MetaNetX MNXR106783

29. MAR08692
   dolichyl-D-glucosyl-phosphate + H2O → dolichyl-phosphate + glucose + H+  (endoplasmic reticulum)
   MetaNetX MNXR97703 Closed in the default model.

30. MAR07275, EC 2.4.1.259
   dolichyl-phosphate-D-mannose + G10595 → dolichyl-phosphate + G10596 + H+  (endoplasmic reticulum)
   Genes: (DPM1 and DPM2 and DPM3) or ALG9
   KEGG R06259; MetaNetX MNXR110093

31. MAR07276, EC 2.4.1.260
   dolichyl-phosphate-D-mannose + G10596 → dolichyl-phosphate + G10597 + H+  (endoplasmic reticulum)
   Genes: ALG12 or ALG3
   KEGG R06260; MetaNetX MNXR110094

32. MAR07277, EC 2.4.1.261
   dolichyl-phosphate-D-mannose + G10597 → dolichyl-phosphate + G00007 + H+  (endoplasmic reticulum)
   Genes: ALG9
   KEGG R06261; MetaNetX MNXR110095

33. MAR07301
   (alpha-D-Glucosyl)3-(alpha-D-mannosyl)8-beta-D-mannosyl-diacetylchitobiosyl-L-asparagine (protein) + 4 H2O → (alpha-D-mannosyl)7-beta-D-mannosyl-diacetylchitobiosyl-L-asparagine, isoform A (protein) + 3 glucose + mannose  (Golgi apparatus)
   MetaNetX MNXR97928 Closed in the default model.

34. MAR07310, EC 3.2.1.113
   (alpha-D-mannosyl)7-beta-D-mannosyl-diacetylchitobiosyl-L-asparagine, isoform A (protein) + H2O → (alpha-D-mannosyl)6-beta-D-mannosyl-diacetylchitobiosyl-L-asparagine (protein) (A) + mannose  (Golgi apparatus)
   Genes: MAN1A1 or MAN1C1 or MAN1B1 or MAN1A2
   MetaNetX MNXR101646 Closed in the default model.

35. MAR07315, EC 3.2.1.113
   (alpha-D-mannosyl)6-beta-D-mannosyl-diacetylchitobiosyl-L-asparagine (protein) (A) + H2O → (alpha-D-mannosyl)5-beta-D-mannosyl-diacetylchitobiosyl-L-asparagine (protein) (C) + mannose  (Golgi apparatus)
   Genes: MAN1A1 or MAN1C1 or MAN1B1 or MAN1A2
   MetaNetX MNXR101644 Closed in the default model.

36. MAR07320, EC 3.2.1.113
   (alpha-D-mannosyl)5-beta-D-mannosyl-diacetylchitobiosyl-L-asparagine (protein) (C) + H2O → (alpha-D-mannosyl)4-beta-D-mannosyl-diacetylchitobiosyl-L-asparagine (protein) + mannose  (Golgi apparatus)
   Genes: MAN1A1 or MAN1C1 or MAN1B1 or MAN1A2
   MetaNetX MNXR101638 Closed in the default model.

37. MAR07323, EC 2.4.1.101
   (alpha-D-mannosyl)4-beta-D-mannosyl-diacetylchitobiosyl-L-asparagine (protein) + UDP-N-acetylglucosamine → H+ + nm4masn + UDP  (Golgi apparatus)
   Genes: MGAT1
   MetaNetX MNXR101288

38. MAR07324, EC 3.2.1.114
   2 H2O + nm4masn → 2 mannose + nm2masn  (Golgi apparatus)
   Genes: MAN2A1 or MAN2A2
   MetaNetX MNXR101283

39. MAR07325, EC 2.4.1.143
   nm2masn + UDP-N-acetylglucosamine → H+ + n2m2masn + UDP  (Golgi apparatus)
   Genes: MGAT2
   MetaNetX MNXR101310

40. MAR07326, EC 2.4.1.144
   n2m2masn + UDP-N-acetylglucosamine → H+ + n2m2nmasn + UDP  (Golgi apparatus)
   Genes: MGAT3
   KEGG R05986; MetaNetX MNXR101293, MNXR109977

41. MAR07327, EC 2.4.1.145
   n2m2masn + UDP-N-acetylglucosamine → G00020 + H+ + UDP  (Golgi apparatus)
   Genes: MGAT4A or MGAT4B or MGAT4C
   KEGG R05987; MetaNetX MNXR109978 Closed in the default model.

42. MAR07328, EC 2.4.1.155
   G00020 + UDP-N-acetylglucosamine → G00021 + H+ + UDP  (Golgi apparatus)
   Genes: MGAT5
   KEGG R05991; MetaNetX MNXR109982 Closed in the default model.

43. MAR07329, EC 2.4.1.201
   G00021 + UDP-N-acetylglucosamine → G00022 + H+ + UDP  (Golgi apparatus)
   Genes: MGAT4C
   Evidence: PMID 10570912
   KEGG R05992; MetaNetX MNXR109983 Closed in the default model.

44. MAR07332, EC 2.4.1.68
   GDP-L-fucose + n2m2masn → fn2m2masn + GDP + H+  (Golgi apparatus)
   Genes: FUT8
   MetaNetX MNXR99085

45. MAR07333, EC 2.4.1.38
   fn2m2masn + 2 UDP-galactose → 2 H+ + l2fn2m2masn + 2 UDP  (Golgi apparatus)
   Genes: B4GALT1 or B4GALT2 or B4GALT5 or B4GALT3
   MetaNetX MNXR99822

46. MAR07334, EC 2.4.99.1
   2 CMP-N-acetylneuraminate + l2fn2m2masn → 2 CMP + 2 H+ + PA6  (Golgi apparatus)
   Genes: ST6GAL1 or ST6GAL2
   MetaNetX MNXR104148 Closed in the default model.

47. MAR08693, EC 2.4.1.145
   n2m2masn + UDP-N-acetylglucosamine → H+ + n3m2masn + UDP  (Golgi apparatus)
   Genes: MGAT4A or MGAT4B or MGAT4C
   MetaNetX MNXR101292 Closed in the default model.

48. MAR08694, EC 2.4.1.155
   n3m2masn + UDP-N-acetylglucosamine → H+ + n4m2masn + UDP  (Golgi apparatus)
   Genes: MGAT5
   MetaNetX MNXR101308 Closed in the default model.

49. MAR08695
   n4m2masn + UDP-N-acetylglucosamine → H+ + n5m2masn + UDP  (Golgi apparatus)
   MetaNetX MNXR101304 Closed in the default model.

50. MAR07313, EC 3.2.1.113
   (alpha-D-mannosyl)7-beta-D-mannosyl-diacetylchitobiosyl-L-asparagine, isoform A (protein) + H2O → (alpha-D-mannosyl)6-beta-D-mannosyl-diacetylchitobiosyl-L-asparagine (protein) (C) + mannose  (Golgi apparatus)
   Genes: MAN1A1 or MAN1C1 or MAN1B1 or MAN1A2
   MetaNetX MNXR101649 Closed in the default model.

51. MAR07319, EC 3.2.1.113
   (alpha-D-mannosyl)6-beta-D-mannosyl-diacetylchitobiosyl-L-asparagine (protein) (C) + H2O → (alpha-D-mannosyl)5-beta-D-mannosyl-diacetylchitobiosyl-L-asparagine (protein) (C) + mannose  (Golgi apparatus)
   Genes: MAN1A1 or MAN1C1 or MAN1B1 or MAN1A2
   MetaNetX MNXR101645 Closed in the default model.

52. MAR07302
   (alpha-D-Glucosyl)2-(alpha-D-mannosyl)8-beta-D-mannosyl-diacetylchitobiosyl-L-asparagine (protein) + 3 H2O → (alpha-D-mannosyl)7-beta-D-mannosyl-diacetylchitobiosyl-L-asparagine, isoform A (protein) + 2 glucose + mannose  (Golgi apparatus)
   MetaNetX MNXR97927 Closed in the default model.

53. MAR07303
   (alpha-D-Glucosyl)-(alpha-D-mannosyl)8-beta-D-mannosyl-diacetylchitobiosyl-L-asparagine (protein) + 2 H2O → (alpha-D-mannosyl)7-beta-D-mannosyl-diacetylchitobiosyl-L-asparagine, isoform A (protein) + glucose + mannose  (Golgi apparatus)
   MetaNetX MNXR97926 Closed in the default model.

54. MAR07304
   glucosyl-(alpha-D-mannosyl)7-beta-D-mannosyl-diacetylchitobiosyl-L-asparagine, isoform C (protein) + 2 H2O → (alpha-D-mannosyl)6-beta-D-mannosyl-diacetylchitobiosyl-L-asparagine (protein) (C) + glucose + mannose  (Golgi apparatus)
   MetaNetX MNXR97929 Closed in the default model.

55. MAR07305
   glucosyl-(alpha-D-mannosyl)7-beta-D-mannosyl-diacetylchitobiosyl-L-asparagine, isoform B (protein) + 2 H2O → (alpha-D-mannosyl)6-beta-D-mannosyl-diacetylchitobiosyl-L-asparagine (protein) (B2) + glucose + mannose  (Golgi apparatus)
   MetaNetX MNXR97930 Closed in the default model.

56. MAR07317, EC 3.2.1.113
   (alpha-D-mannosyl)6-beta-D-mannosyl-diacetylchitobiosyl-L-asparagine (protein) (B2) + H2O → (alpha-D-mannosyl)5-beta-D-mannosyl-diacetylchitobiosyl-L-asparagine (protein) (B1) + mannose  (Golgi apparatus)
   Genes: MAN1A1 or MAN1C1 or MAN1B1 or MAN1A2
   MetaNetX MNXR101642 Closed in the default model.

57. MAR07321, EC 3.2.1.113
   (alpha-D-mannosyl)5-beta-D-mannosyl-diacetylchitobiosyl-L-asparagine (protein) (B1) + H2O → (alpha-D-mannosyl)4-beta-D-mannosyl-diacetylchitobiosyl-L-asparagine (protein) + mannose  (Golgi apparatus)
   Genes: MAN1A1 or MAN1C1 or MAN1B1 or MAN1A2
   MetaNetX MNXR101639

58. MAR07318, EC 3.2.1.113
   (alpha-D-mannosyl)6-beta-D-mannosyl-diacetylchitobiosyl-L-asparagine (protein) (B2) + H2O → (alpha-D-mannosyl)5-beta-D-mannosyl-diacetylchitobiosyl-L-asparagine (protein) (B2) + mannose  (Golgi apparatus)
   Genes: MAN1A1 or MAN1C1 or MAN1B1 or MAN1A2
   MetaNetX MNXR101643 Closed in the default model.

59. MAR07322, EC 3.2.1.113
   (alpha-D-mannosyl)5-beta-D-mannosyl-diacetylchitobiosyl-L-asparagine (protein) (B2) + H2O → (alpha-D-mannosyl)4-beta-D-mannosyl-diacetylchitobiosyl-L-asparagine (protein) + mannose  (Golgi apparatus)
   Genes: MAN1A1 or MAN1C1 or MAN1B1 or MAN1A2
   MetaNetX MNXR101640 Closed in the default model.

60. MAR07306
   glucosyl-(alpha-D-mannosyl)6-beta-D-mannosyl-diacetylchitobiosyl-L-asparagine (protein) + 2 H2O → (alpha-D-mannosyl)5-beta-D-mannosyl-diacetylchitobiosyl-L-asparagine (protein) (B1) + glucose + mannose  (Golgi apparatus)
   MetaNetX MNXR97931

61. MAR07308, EC 3.2.1.113
   (alpha-D-mannosyl)8-beta-D-mannosyl-diacetylchitobiosyl-L-asparagine (protein) + H2O → (alpha-D-mannosyl)7-beta-D-mannosyl-diacetylchitobiosyl-L-asparagine, isoform A (protein) + mannose  (Golgi apparatus)
   Genes: MAN1A1 or MAN1C1 or MAN1B1 or MAN1A2
   MetaNetX MNXR101651 Closed in the default model.

62. MAR07309, EC 3.2.1.113
   (alpha-D-mannosyl)8-beta-D-mannosyl-diacetylchitobiosyl-L-asparagine (protein) + H2O → (alpha-D-mannosyl)7-beta-D-mannosyl-diacetylchitobiosyl-L-asparagine, isoform C (protein) + mannose  (Golgi apparatus)
   Genes: MAN1A1 or MAN1C1 or MAN1B1 or MAN1A2
   MetaNetX MNXR101653 Closed in the default model.

63. MAR07314, EC 3.2.1.113
   (alpha-D-mannosyl)7-beta-D-mannosyl-diacetylchitobiosyl-L-asparagine, isoform C (protein) + H2O → (alpha-D-mannosyl)6-beta-D-mannosyl-diacetylchitobiosyl-L-asparagine (protein) (C) + mannose  (Golgi apparatus)
   Genes: MAN1A1 or MAN1C1 or MAN1B1 or MAN1A2
   MetaNetX MNXR101650 Closed in the default model.

64. MAR07311, EC 3.2.1.113
   (alpha-D-mannosyl)7-beta-D-mannosyl-diacetylchitobiosyl-L-asparagine, isoform B (protein) + H2O → (alpha-D-mannosyl)6-beta-D-mannosyl-diacetylchitobiosyl-L-asparagine (protein) (B1) + mannose  (Golgi apparatus)
   Genes: MAN1A1 or MAN1C1 or MAN1B1 or MAN1A2
   MetaNetX MNXR101647 Closed in the default model.

65. MAR07316, EC 3.2.1.113
   (alpha-D-mannosyl)6-beta-D-mannosyl-diacetylchitobiosyl-L-asparagine (protein) (B1) + H2O → (alpha-D-mannosyl)5-beta-D-mannosyl-diacetylchitobiosyl-L-asparagine (protein) (B1) + mannose  (Golgi apparatus)
   Genes: MAN1A1 or MAN1C1 or MAN1B1 or MAN1A2
   MetaNetX MNXR101641 Closed in the default model.

66. MAR07312, EC 3.2.1.113
   (alpha-D-mannosyl)7-beta-D-mannosyl-diacetylchitobiosyl-L-asparagine, isoform B (protein) + H2O → (alpha-D-mannosyl)6-beta-D-mannosyl-diacetylchitobiosyl-L-asparagine (protein) (B2) + mannose  (Golgi apparatus)
   Genes: MAN1A1 or MAN1C1 or MAN1B1 or MAN1A2
   MetaNetX MNXR101648 Closed in the default model.

67. MAR07580, EC 3.2.1.51
   H2O + PA6 → 6-deoxy-L-galactose + de-Fuc form of PA6  (extracellular)
   Genes: FUCA2 or FUCA1
   MetaNetX MNXR99684 Closed in the default model.

68. MAR07582, EC 3.2.1.51
   H2O + PA6 → 6-deoxy-L-galactose + de-Fuc form of PA6  (lysosome)
   Genes: FUCA2 or FUCA1
   MetaNetX MNXR99684 Closed in the default model.

69. MAR07574, EC 3.5.1.26
   de-Fuc form of PA6 + H2O → [protein]-L-asparagine + de-Fuc form of PA6 (wo peptide linkage)  (lysosome)
   Genes: AGA
   MetaNetX MNXR100045 Closed in the default model.

70. MAR07575, EC 3.2.1.96
   de-Fuc form of PA6 (wo peptide linkage) + H2O → de-Fuc, GlcNAc removed PA6 (wo peptide linkage) + N-acetylglucosamine  (lysosome)
   Genes: ENGASE
   MetaNetX MNXR97919

71. MAR07576, EC 3.4.16.5, 3.2.1.18, 3.2.1.23
   de-Fuc, GlcNAc removed PA6 (wo peptide linkage) + 2 H2O → l2n2m2mn + 2 N-acetylneuraminate  (lysosome)
   Genes: CTSA or NEU2 or NEU3 or GLB1 or NEU4 or NEU1
   MetaNetX MNXR104385

72. MAR07577, EC 3.1.6.4, 3.2.1.18, 3.2.1.23, 3.4.16.5
   2 H2O + l2n2m2mn → 2 galactose + n2m2mn  (lysosome)
   Genes: CTSA and GALNS and GLB1 and NEU1
   MetaNetX MNXR99944

73. MAR07578, EC 3.2.1.52
   2 H2O + n2m2mn → (alpha-D-mannosyl)2-beta-D-mannosyl-N-acetylglucosamine + 2 N-acetylglucosamine  (lysosome)
   Genes: HEXB or HEXD or HEXA
   MetaNetX MNXR95629

74. MAR07428, EC 3.2.1.24
   (alpha-D-mannosyl)2-beta-D-mannosyl-N-acetylglucosamine + 2 H2O → beta-1,4-mannose-N-acetylglucosamine + 2 mannose  (lysosome)
   Genes: MAN2B2 or MAN2B1 or MAN2C1
   MetaNetX MNXR96148

75. MAR07429, EC 3.2.1.25
   beta-1,4-mannose-N-acetylglucosamine + H2O → mannose + N-acetylglucosamine  (lysosome)
   Genes: MANBA
   MetaNetX MNXR96372

76. MAR07585, EC 3.5.1.26
   H2O + n2m2nmasn → [protein]-L-asparagine + n2m2nm  (lysosome)
   Genes: AGA
   MetaNetX MNXR100043

77. MAR07586
   H2O + n2m2nm → n2m2nmn + N-acetylglucosamine  (lysosome)
   Genes: ENGASE
   MetaNetX MNXR97920

78. MAR07587, EC 3.2.1.52
   3 H2O + n2m2nmn → (alpha-D-mannosyl)2-beta-D-mannosyl-N-acetylglucosamine + 3 N-acetylglucosamine  (lysosome)
   Genes: HEXB or HEXD or HEXA
   MetaNetX MNXR95627

79. MAR01532, EC 2.5.1.10
   PPi + trans,trans,cis-geranyl-geranyl-pp → dimethylallyl-PP + farnesyl-PP  (cytosol)
   Genes: GGPS1 or FDPS
   Evidence: PMID 9741684, 9054372
   MetaNetX MNXR103887 Closed in the default model.

80. Farnesyltranstransferase (Trans, Trans, Cis-Geranylgeranyl Diphosphate-Generating) (MAR11409), EC 6.3.2.17
   farnesyl-PP + isopentenyl-pPP → PPi + trans,trans,cis-geranyl-geranyl-pp  (cytosol)
   MetaNetX MNXR99666

81. MAR07254, EC 2.5.1.87
   16 isopentenyl-pPP + trans,trans,cis-geranyl-geranyl-pp → dehydrodolichol-diphosphate + 16 PPi  (cytosol)
   Genes: DHDDS
   KEGG R05556; MetaNetX MNXR100138, MNXR109678

82. MAR07258
   dehydrodolichol-diphosphate + H2O → dehydrodolichol-phosphate + H+ + Pi  (cytosol)
   MetaNetX MNXR97229

83. MAR07259
   dehydrodolichol-phosphate + H2O → dehydrodolichol + Pi  (cytosol)
   MetaNetX MNXR97232

84. MAR07260
   dehydrodolichol + H+ + NADPH → dolichol + NADP+  (cytosol)
   MetaNetX MNXR97235

Genes: GGPS1, FDPS, DHDDS, ALG10, DOLK, DPAGT1, ALG13, ALG14, ALG1, ALG2, ALG11, DPM1, DPM2, DPM3, ALG12, ALG3, ALG9, ALG5, ALG6, ALG8, ALG10B, RPN2, DAD1, STT3A, RPN1, DDOST, TUSC3, STT3B, MOGS, GANAB, MAN1A1, MAN1C1, MAN1B1, MAN1A2, MGAT1, MAN2A1, MAN2A2, MGAT2, MGAT3, MGAT4A, MGAT4B, MGAT4C, MGAT5, FUT8, B4GALT1, B4GALT2, B4GALT5, B4GALT3, ST6GAL1, ST6GAL2, MAN2B2, MAN2B1, MAN2C1, MANBA, AGA, ENGASE, CTSA, NEU2, NEU3, GLB1, NEU4, NEU1, GALNS, HEXB, HEXD, HEXA, FUCA2, FUCA1, DOLPP1